Phenylalanine metabolism in Saccharomyces cerevisiae S288C
Subsystem of The Consensus Genome-Scale Metabolic Model of Yeast (hongzhonglu/digital_cell_course), a genome-scale metabolic model of Saccharomyces cerevisiae S288C. It holds 5 reactions and 9 genes.

reaction | equation | compartment | EC | gene rule | PMID
aldehyde dehydrogenase (2-phenylethanol, NAD) | H+ + NADH + phenylacetaldehyde -> 2-phenylethanol + NAD | cytoplasm | 1.1.1.-, 1.1.1.1, 1.1.1.284 | ADH5 [YBR145W] or SFA1 [YDL168W] or ADH1 [YOL086C] | 12702265
aldehyde dehydrogenase (2-phenylethanol, NAD) | H+ + NADH + phenylacetaldehyde -> 2-phenylethanol + NAD | mitochondrion | 1.1.1.1 | ADH4 [YGL256W] or ADH3 [YMR083W] | 12499363
aldehyde dehydrogenase (2-phenylethanol, NADP) | H+ + NADPH + phenylacetaldehyde -> 2-phenylethanol + NADP(+) | cytoplasm | 1.1.1.2 | ADH7 [YCR105W] or ADH6 [YMR318C] | 11742541, 12423374
aldehyde dehydrogenase (phenylacetaldehyde, NAD) | H2O + NAD + phenylacetaldehyde -> 2 H+ + NADH + phenylacetic acid | cytoplasm | 1.2.1.3 | ALD3 [YMR169C] or ALD2 [YMR170C] | 8801420
R06790 | H+ + phenylacetic acid -> 4-hydroxyphenyl acetate | cytoplasm | - | - | -